Transport [c, e] in Saccharomyces cerevisiae S288C (part 1 of 2)
Subsystem of The Consensus Genome-Scale Metabolic Model of Yeast (hongzhonglu/digital_cell_course), a genome-scale metabolic model of Saccharomyces cerevisiae S288C. It holds 220 reactions and 101 genes.

- ATP [cytoplasm] + H2O [cytoplasm] => ADP [cytoplasm] + H+ [extracellular] + phosphate [cytoplasm]. ATPase, cytosolic (EC 3.6.1.5, 3.6.3.6), encoded by (PMP1 [YCR024C-A] and PMP2 [YEL017C-A] and PMA1 [YGL008C]) or (PMP1 [YCR024C-A] and PMP2 [YEL017C-A] and PMA2 [YPL036W]) or YND1 [YER005W]. PMID 10409709.
- (R,R)-2,3-butanediol [cytoplasm] <=> (R,R)-2,3-butanediol [extracellular]. (R,R)-butanediol transport, no gene assigned. PMID 10938079.
- 2-methylbutyl acetate [cytoplasm] => 2-methylbutyl acetate [extracellular]. 2-methylbutyl transport, no gene assigned. PMID 10653746.
- gamma-aminobutyrate [extracellular] + H+ [extracellular] => gamma-aminobutyrate [cytoplasm] + H+ [cytoplasm]. 4-aminobutyrate transport, encoded by UGA4 [YDL210W] or PUT4 [YOR348C].
- 5-formyltetrahydrofolic acid [extracellular] <=> 5-formyltetrahydrofolic acid [cytoplasm]. 5-formyltetrahydrofolic acid transport, no gene assigned. PMID 8573145.
- ethyl acetate [cytoplasm] => ethyl acetate [extracellular]. acetic ester transport, no gene assigned. PMID 10653746.
- adenine [extracellular] + H+ [extracellular] => adenine [cytoplasm] + H+ [cytoplasm]. adenine transport, encoded by FCY2 [YER056C] or FCY21 [YER060W] or FCY22 [YER060W-A].
- ammonium [extracellular] <=> ammonium [cytoplasm]. ammonia transport, encoded by ATO3 [YDR384C] or MEP1 [YGR121C] or MEP2 [YNL142W] or MEP3 [YPR138C]. PMID 12966084.
- biotin [extracellular] + H+ [extracellular] => biotin [cytoplasm] + H+ [cytoplasm]. biotin uptake, encoded by VHT1 [YGR065C].
- cytosine [extracellular] + H+ [extracellular] => cytosine [cytoplasm] + H+ [cytoplasm]. cytosine transport, encoded by FCY2 [YER056C] or FCY21 [YER060W] or FCY22 [YER060W-A] or TPN1 [YGL186C].
- D-fructose [extracellular] => D-fructose [cytoplasm]. D-fructose transport, encoded by HXT15 [YDL245C] or HXT7 [YDR342C] or HXT6 [YDR343C] or HXT3 [YDR345C] or HXT13 [YEL069C] or HXT10 [YFL011W] or HXT4 [YHR092C] or HXT1 [YHR094C] or HXT5 [YHR096C] or HXT8 [YJL214W] or HXT9 [YJL219W] or HXT16 [YJR158W] or HXT2 [YMR011W] or HXT17 [YNR072W] or HXT11 [YOL156W]. equation curated (Issue #332)
- D-mannose [extracellular] + H+ [extracellular] => D-mannose [cytoplasm] + H+ [cytoplasm]. D-mannose transport, encoded by HXT15 [YDL245C] or HXT7 [YDR342C] or HXT1 [YHR094C] or HXT6 [YDR343C] or HXT3 [YDR345C] or HXT13 [YEL069C] or HXT10 [YFL011W] or HXT5 [YHR096C] or HXT8 [YJL214W] or HXT9 [YJL219W] or HXT16 [YJR158W] or HXT17 [YNR072W] or HXT11 [YOL156W].
- episterol [extracellular] <=> episterol [cytoplasm]. episterol transport, encoded by PDR11 [YIL013C] or AUS1 [YOR011W]. PMID 12077145.
- ergosterol [extracellular] <=> ergosterol [cytoplasm]. ergosterol transport, encoded by PDR11 [YIL013C] or AUS1 [YOR011W]. PMID 12077145.
- ethanolamine [extracellular] <=> ethanolamine [cytoplasm]. ethanolamine transport, encoded by HNM1 [YGL077C]. PMID 15201274.
- fecosterol [extracellular] <=> fecosterol [cytoplasm]. fecosterol transport, encoded by PDR11 [YIL013C] or AUS1 [YOR011W]. PMID 12077145.
- folate [extracellular] <=> folate [cytoplasm]. folic acid transport, no gene assigned. PMID 15215118.
- D-glucose [extracellular] => D-glucose [cytoplasm]. glucose transport, encoded by HXT15 [YDL245C] or MPH2 [YDL247W] or HXT7 [YDR342C] or HXT6 [YDR343C] or HXT3 [YDR345C] or STL1 [YDR536W] or HXT13 [YEL069C] or HXT10 [YFL011W] or HXT4 [YHR092C] or HXT1 [YHR094C] or HXT5 [YHR096C] or HXT8 [YJL214W] or HXT9 [YJL219W] or HXT16 [YJR158W] or MPH3 [YJR160C] or GAL2 [YLR081W] or HXT2 [YMR011W] or HXT17 [YNR072W] or HXT11 [YOL156W] or CIN10 [YDR387C]. PMID 10618490.
- glycerol [extracellular] + H+ [extracellular] => glycerol [cytoplasm] + H+ [cytoplasm]. glycerol transport, encoded by STL1 [YDR536W] or GUP1 [YGL084C] or GUP2 [YPL189W]. PMID 15703210, 21623372.
- H+ [extracellular] + L-glycine [extracellular] <=> H+ [cytoplasm] + L-glycine [cytoplasm]. glycine transport, encoded by AGP1 [YCL025C] or GAP1 [YKR039W] or TAT2 [YOL020W] or PUT4 [YOR348C] or DIP5 [YPL265W]. PMID 9573211.
- guanine [extracellular] + H+ [extracellular] <=> guanine [cytoplasm] + H+ [cytoplasm]. guanine transport, encoded by FCY2 [YER056C] or FCY21 [YER060W] or FCY22 [YER060W-A].
- iron(2+) [extracellular] => iron(2+) [cytoplasm]. iron (II) transport, encoded by FET4 [YMR319C] or FET3 [YMR058W]. PMID 9115232.
- isoamyl acetate [cytoplasm] => isoamyl acetate [extracellular]. isoamyl acetate transport, no gene assigned. PMID 10653746.
- isobutyl acetate [cytoplasm] => isobutyl acetate [extracellular]. isobutyl acetate transport, no gene assigned. PMID 10653746.
- H+ [extracellular] + L-alanine [extracellular] <=> H+ [cytoplasm] + L-alanine [cytoplasm]. L-alanine transport, encoded by AGP1 [YCL025C] or GAP1 [YKR039W] or PUT4 [YOR348C] or DIP5 [YPL265W]. PMID 7495881, 9489675.
- H+ [extracellular] + L-arginine [extracellular] <=> H+ [cytoplasm] + L-arginine [cytoplasm]. L-arganine transport, encoded by CAN1 [YEL063C] or GAP1 [YKR039W] or ALP1 [YNL270C].
- H+ [extracellular] + L-asparagine [extracellular] <=> H+ [cytoplasm] + L-asparagine [cytoplasm]. L-asparagine transport, encoded by AGP1 [YCL025C] or GNP1 [YDR508C] or GAP1 [YKR039W] or DIP5 [YPL265W]. PMID 8660458.
- H+ [extracellular] + L-aspartate [extracellular] <=> H+ [cytoplasm] + L-aspartate [cytoplasm]. L-aspartate transport, encoded by AGP3 [YFL055W] or GAP1 [YKR039W] or DIP5 [YPL265W].
- H+ [extracellular] + L-cysteine [extracellular] <=> H+ [cytoplasm] + L-cysteine [cytoplasm]. L-cystine transport, encoded by BAP2 [YBR068C] or TAT1 [YBR069C] or AGP1 [YCL025C] or BAP3 [YDR046C] or GNP1 [YDR508C] or GAP1 [YKR039W] or TAT2 [YOL020W]. PMID 9573211.
- H+ [extracellular] + L-glutamate [extracellular] <=> H+ [cytoplasm] + L-glutamate [cytoplasm]. L-glutamate transport, encoded by AGP1 [YCL025C] or AGP3 [YFL055W] or GAP1 [YKR039W] or DIP5 [YPL265W].
- H+ [extracellular] + L-glutamine [extracellular] <=> H+ [cytoplasm] + L-glutamine [cytoplasm]. L-glutamine transport, encoded by AGP1 [YCL025C] or GNP1 [YDR508C] or GAP1 [YKR039W] or DIP5 [YPL265W].
- H+ [extracellular] + L-histidine [extracellular] <=> H+ [cytoplasm] + L-histidine [cytoplasm]. L-histidine transport, encoded by TAT1 [YBR069C] or HIP1 [YGR191W] or GAP1 [YKR039W].
- H+ [extracellular] + L-isoleucine [extracellular] <=> H+ [cytoplasm] + L-isoleucine [cytoplasm]. L-isoleucine transport, encoded by BAP2 [YBR068C] or TAT1 [YBR069C] or AGP1 [YCL025C] or BAP3 [YDR046C] or GAP1 [YKR039W].
- H+ [extracellular] + L-leucine [extracellular] <=> H+ [cytoplasm] + L-leucine [cytoplasm]. L-leucine transport, encoded by BAP2 [YBR068C] or TAT1 [YBR069C] or AGP1 [YCL025C] or BAP3 [YDR046C] or GNP1 [YDR508C] or GAP1 [YKR039W].
- H+ [extracellular] + L-lysine [extracellular] <=> H+ [cytoplasm] + L-lysine [cytoplasm]. L-lysine transport, encoded by GAP1 [YKR039W] or LYP1 [YNL268W].
- H+ [extracellular] + L-methionine [extracellular] <=> H+ [cytoplasm] + L-methionine [cytoplasm]. L-methionine transport, encoded by BAP2 [YBR068C] or AGP1 [YCL025C] or BAP3 [YDR046C] or GNP1 [YDR508C] or MUP1 [YGR055W] or MUP3 [YHL036W] or GAP1 [YKR039W].
- H+ [extracellular] + L-phenylalanine [extracellular] <=> H+ [cytoplasm] + L-phenylalanine [cytoplasm]. L-phenylalanine transport, encoded by BAP2 [YBR068C] or AGP1 [YCL025C] or BAP3 [YDR046C] or GAP1 [YKR039W] or TAT2 [YOL020W].
- H+ [extracellular] + L-proline [extracellular] <=> H+ [cytoplasm] + L-proline [cytoplasm]. L-proline transport, encoded by GAP1 [YKR039W] or PUT4 [YOR348C].
- H+ [extracellular] + L-serine [extracellular] <=> H+ [cytoplasm] + L-serine [cytoplasm]. L-serine transport, encoded by AGP1 [YCL025C] or GNP1 [YDR508C] or AGP3 [YFL055W] or GAP1 [YKR039W] or DIP5 [YPL265W] or TMS1 [YDR105C].
- H+ [extracellular] + L-threonine [extracellular] <=> H+ [cytoplasm] + L-threonine [cytoplasm]. L-threonine transport, encoded by AGP1 [YCL025C] or GNP1 [YDR508C] or GAP1 [YKR039W]. PMID 9489675.
- H+ [extracellular] + L-tryptophan [extracellular] <=> H+ [cytoplasm] + L-tryptophan [cytoplasm]. L-tryptophan transport, encoded by BAP2 [YBR068C] or TAT1 [YBR069C] or BAP3 [YDR046C] or GAP1 [YKR039W] or TAT2 [YOL020W]. PMID 9573211.
- H+ [extracellular] + L-tyrosine [extracellular] <=> H+ [cytoplasm] + L-tyrosine [cytoplasm]. L-tyrosine transport, encoded by BAP2 [YBR068C] or TAT1 [YBR069C] or AGP1 [YCL025C] or BAP3 [YDR046C] or GAP1 [YKR039W] or TAT2 [YOL020W].
- H+ [extracellular] + L-valine [extracellular] <=> H+ [cytoplasm] + L-valine [cytoplasm]. L-valine transport, encoded by BAP2 [YBR068C] or TAT1 [YBR069C] or AGP1 [YCL025C] or BAP3 [YDR046C] or GAP1 [YKR039W].
- lanosterol [extracellular] <=> lanosterol [cytoplasm]. lanosterol transport, encoded by PDR11 [YIL013C] or AUS1 [YOR011W]. PMID 12077145.
- H+ [extracellular] + maltose [extracellular] => H+ [cytoplasm] + maltose [cytoplasm]. maltose transport, encoded by MAL31 [YBR298C] or MPH2 [YDL247W] or MAL11 [YGR289C] or MPH3 [YJR160C]. PMID 7483839.
- nicotinate [extracellular] <=> nicotinate [cytoplasm]. nicotinate transport, encoded by TNA1 [YGR260W]. PMID 10869563.
- H+ [extracellular] + ornithine [extracellular] <=> H+ [cytoplasm] + ornithine [cytoplasm]. orntithine transport, encoded by GAP1 [YKR039W].
- (R)-pantothenate [extracellular] + H+ [extracellular] <=> (R)-pantothenate [cytoplasm] + H+ [cytoplasm]. pantothenate transport, encoded by FEN2 [YCR028C].
- phenethyl acetate [cytoplasm] => phenethyl acetate [extracellular]. phenethyl acetate transport, no gene assigned. PMID 10653746.
- H+ [extracellular] + phosphate [extracellular] <=> H+ [cytoplasm] + phosphate [cytoplasm]. phosphate transport, encoded by PHO89 [YBR296C] or PHO87 [YCR037C] or PHO90 [YJL198W] or PHO84 [YML123C] or PHO91 [YNR013C].
- H+ [extracellular] + potassium [extracellular] <=> H+ [cytoplasm] + potassium [cytoplasm]. potassium transport, encoded by NHX1 [YDR456W] or TRK1 [YJL129C]. PMID 3043197.
- H+ [extracellular] + sodium [cytoplasm] <=> H+ [cytoplasm] + sodium [extracellular]. sodium proton antiporter, encoded by NHX1 [YDR456W] or NHA1 [YLR138W].
- H+ [cytoplasm] + spermine [extracellular] <=> H+ [extracellular] + spermine [cytoplasm]. spermine transport, encoded by TPO2 [YGR138C] or TPO1 [YLL028W] or TPO4 [YOR273C] or TPO3 [YPR156C]. PMID 9920864.
- sulphate [extracellular] => sulphate [cytoplasm]. sulfate uniport, encoded by SUL1 [YBR294W] or SUL2 [YLR092W].
- sulphite [cytoplasm] => sulphite [extracellular]. sulfite transport, encoded by SSU1 [YPL092W]. PMID 10870099.
- taurine [cytoplasm] <=> taurine [extracellular]. taurine transport, no gene assigned. PMID 8293962.
- H+ [extracellular] + thiamine [extracellular] => H+ [cytoplasm] + thiamine [cytoplasm]. thiamine transport, encoded by THI7 [YLR237W] or NRT1 [YOR071C] or THI72 [YOR192C]. MetaNetX ID curated (PR #220)
- H2O [extracellular] <=> H2O [cytoplasm]. water diffusion, encoded by AQY2 [YLL052C] or AQY1 [YPR192W]. PMID 9765289.
- 2-isopropylmalate [cytoplasm] <=> 2-isopropylmalate [extracellular]. 2-isopropylmalate transport, no gene assigned.
- 2-methylbutanol [cytoplasm] <=> 2-methylbutanol [extracellular]. 2-methyl-1-butanol transport, no gene assigned.
- 2-methylbutanal [cytoplasm] <=> 2-methylbutanal [extracellular]. 2-methylbutanal transport, no gene assigned.
- isobutyraldehyde [cytoplasm] <=> isobutyraldehyde [extracellular]. 2-methylpropanal transport, no gene assigned.
- 2-phenylethanol [extracellular] <=> 2-phenylethanol [cytoplasm]. 2-phenylethanol transport, no gene assigned.
- (S)-3-methyl-2-oxopentanoate [extracellular] <=> (S)-3-methyl-2-oxopentanoate [cytoplasm]. 3-methyl-oxopentanoate trasport, no gene assigned.
- 3-methylbutanal [cytoplasm] <=> 3-methylbutanal [extracellular]. 3-methylbutanal transport, no gene assigned. MetaNetX ID curated (PR #220)
- 4-aminobenzoate [cytoplasm] <=> 4-aminobenzoate [extracellular]. 4-aminobenzoate transport, no gene assigned.
- 7,8-diaminononanoate [extracellular] <=> 7,8-diaminononanoate [cytoplasm]. 7,8-diaminononanoate transport, no gene assigned.
- acetaldehyde [extracellular] <=> acetaldehyde [cytoplasm]. acetaldehyde transport, no gene assigned.
- citrate [extracellular] <=> citrate [cytoplasm]. citrate transport, no gene assigned.
- CO2 [cytoplasm] <=> CO2 [extracellular]. CO2 transport, no gene assigned.
- alpha-D-glucosamine 6-phosphate [extracellular] <=> alpha-D-glucosamine 6-phosphate [cytoplasm]. D-glucosamine 6-phosphate uniport, no gene assigned.
- 2'-deoxyadenosine [extracellular] => 2'-deoxyadenosine [cytoplasm]. deoxyadenosine transport, no gene assigned.
- deoxycytidine [extracellular] => deoxycytidine [cytoplasm]. deoxycytidine transport, no gene assigned.
- 2'-deoxyguanosine [extracellular] => 2'-deoxyguanosine [cytoplasm]. deoxyguanosine transport, no gene assigned.
- 2'-deoxyinosine [extracellular] => 2'-deoxyinosine [cytoplasm]. deoxyinosine transport, no gene assigned.
- dTTP [extracellular] <=> dTTP [cytoplasm]. dTTP uniport, no gene assigned.
- ethanol [cytoplasm] <=> ethanol [extracellular]. ethanol transport, no gene assigned.
- myristate [extracellular] <=> myristate [cytoplasm]. myristate (n-C14:0) transport, no gene assigned.
- fumarate [extracellular] <=> fumarate [cytoplasm]. formate transport, no gene assigned.
- glycolaldehyde [extracellular] <=> glycolaldehyde [cytoplasm]. glycoaldehyde transport, no gene assigned.
- guanosine [extracellular] => guanosine [cytoplasm]. guanosine transport, no gene assigned.
- H+ [extracellular] => H+ [cytoplasm]. H+ diffusion, no gene assigned.
- hypoxanthine [extracellular] <=> hypoxanthine [cytoplasm]. hypoxanthine transport, no gene assigned.
- indol-3-ylacetaldehyde [cytoplasm] <=> indol-3-ylacetaldehyde [extracellular]. indole-3-acetaldehyde transport, no gene assigned.
- inosine [extracellular] => inosine [cytoplasm]. inosine transport, no gene assigned.
- isoamylol [cytoplasm] <=> isoamylol [extracellular]. isoamyl alcohol transport, no gene assigned.
- isobutanol [cytoplasm] <=> isobutanol [extracellular]. isobutyl alcohol transport, no gene assigned.
- L-arabinitol [extracellular] <=> L-arabinitol [cytoplasm]. L-arabinitol transport, no gene assigned.
- L-homoserine [extracellular] <=> L-homoserine [cytoplasm]. L-homoserine transport, no gene assigned.
- (S)-malate [extracellular] <=> (S)-malate [cytoplasm]. L-malate transport, no gene assigned.
- (S)-malate [extracellular] + 2-oxoglutarate [cytoplasm] <=> (S)-malate [cytoplasm] + 2-oxoglutarate [extracellular]. alpha-ketoglutarate/malate transporter, no gene assigned.
- 2-oxoglutarate [extracellular] <=> 2-oxoglutarate [cytoplasm]. 2-oxoglutarate transport, no gene assigned.
- L-sorbose [extracellular] <=> L-sorbose [cytoplasm]. L-sorbose transport, encoded by HXT15 [YDL245C] or HXT7 [YDR342C] or HXT6 [YDR343C] or HXT3 [YDR345C] or HXT13 [YEL069C] or HXT10 [YFL011W] or HXT4 [YHR092C] or HXT5 [YHR096C] or HXT8 [YJL214W] or HXT9 [YJL219W] or HXT16 [YJR158W] or HXT17 [YNR072W] or HXT11 [YOL156W].
- NMN [extracellular] => NMN [cytoplasm]. NMN transport, no gene assigned.
- oxygen [extracellular] <=> oxygen [cytoplasm]. O2 transport, no gene assigned.
- oxaloacetate [cytoplasm] <=> oxaloacetate [extracellular]. oxaloacetate transport, no gene assigned.
- adenosine 3',5'-bismonophosphate [extracellular] <=> adenosine 3',5'-bismonophosphate [cytoplasm]. PAP uniport, no gene assigned.
- phenylacetaldehyde [cytoplasm] <=> phenylacetaldehyde [extracellular]. phenylacetaldehyde transport, no gene assigned.
- succinate [extracellular] <=> succinate [cytoplasm]. succinate transport, no gene assigned.
- thymidine [extracellular] <=> thymidine [cytoplasm]. thymidine transport, no gene assigned.
- H+ [cytoplasm] + trehalose [cytoplasm] <=> H+ [extracellular] + trehalose [extracellular]. trehalose transporter, encoded by MAL11 [YGR289C]. PMID 10957961.
- tryptophol [cytoplasm] <=> tryptophol [extracellular]. tryptophol transport, no gene assigned.
- 9H-xanthine [extracellular] <=> 9H-xanthine [cytoplasm]. xanthine transport, no gene assigned.
- xanthosine [extracellular] => xanthosine [cytoplasm]. xanthosine transport, no gene assigned.
- 14-demethyllanosterol [extracellular] <=> 14-demethyllanosterol [cytoplasm]. 14-demethyllanosterol transport, no gene assigned.
- ergosta-5,7,22,24(28)-tetraen-3beta-ol [extracellular] <=> ergosta-5,7,22,24(28)-tetraen-3beta-ol [cytoplasm]. ergosta-5,7,22,24(28)-tetraen-3beta-ol transport, no gene assigned.
- octanoate [extracellular] <=> octanoate [cytoplasm]. octanoate (n-C8:0) transport, no gene assigned.
- decanoate [extracellular] <=> decanoate [cytoplasm]. decanoate (n-C10:0) transport, no gene assigned.
- ATP [cytoplasm] + H2O [cytoplasm] + cadmium(2+) [cytoplasm] => ADP [cytoplasm] + H+ [cytoplasm] + phosphate [cytoplasm] + cadmium(2+) [extracellular]. P-type cation-transporting ATPase (EC 3.6.3.3) (Cadmium resistance protein 2) (Cadmium-translocating P-type ATPase) (Cd(2+)-exporting ATPase), encoded by PCA1 [YBR295W]. added after new annotation (PR #142)
- ATP [cytoplasm] + H2O [cytoplasm] + sodium [cytoplasm] => ADP [cytoplasm] + H+ [cytoplasm] + phosphate [cytoplasm] + sodium [extracellular]. Sodium transport ATPase 5 (EC 3.6.3.7), encoded by ENA5 [YDR038C] or ENA2 [YDR039C] or ENA1 [YDR040C]. added after new annotation (PR #142)
- ATP [cytoplasm] + H2O [cytoplasm] + sterols [extracellular] <=> ADP [cytoplasm] + H+ [cytoplasm] + phosphate [cytoplasm] + sterols [cytoplasm]. Broad-range acid phosphatase DET1 (EC 3.1.3.-) (Decreased ergosterol transport protein 1), encoded by DET1 [YDR051C] or YOL075C. added after new annotation (PR #142)
- glycerol 2-phosphate(2-) [extracellular] <=> glycerol 2-phosphate(2-) [cytoplasm]. glycerol 2-phosphate(2-) transport, no gene assigned. added after the Biolog update (PR #149); bigg:GLYC2Ptex;glycerol 2-phosphate(2-)_P Source | MetaNetX ID curated (PR #220)
- H+ [extracellular] + O-phospho-L-threonine [extracellular] <=> H+ [cytoplasm] + O-phospho-L-threonine [cytoplasm]. L-Threonine phosphate transport in via proton symport, no gene assigned. added after the Biolog update (PR #149); seed:rxn11407;O-phospho-L-threonine_P Source
- H+ [extracellular] + guanosine 2'-monophosphate [extracellular] <=> H+ [cytoplasm] + guanosine 2'-monophosphate [cytoplasm]. Guanosine transport via proton symport, no gene assigned. added after the Biolog update (PR #149); guanosine 2'-monophosphate_P Source
- H+ [extracellular] + 3'-GMP [extracellular] <=> H+ [cytoplasm] + 3'-GMP [cytoplasm]. Guanosine transport via proton symport(for 3'-GMP), no gene assigned. added after the Biolog update (PR #149); 3'-GMP_P Source
- H+ [extracellular] + 2-phosphoglycolate [extracellular] <=> H+ [cytoplasm] + 2-phosphoglycolate [cytoplasm]. 2-Phosphoglycolate transport in/out via proton symport, no gene assigned. added after the Biolog update (PR #149); seed:rxn05473;2-phosphoglycolate_P Source
- cysteamine S-phosphate [extracellular] <=> cysteamine S-phosphate [cytoplasm]. cysteamine S-phosphate transport via proton symport, no gene assigned. added after the Biolog update (PR #149); cysteamine S-phosphate_P Source
- H+ [extracellular] + 2-aminobutanoate [extracellular] <=> H+ [cytoplasm] + 2-aminobutanoate [cytoplasm]. 2-aminobutyrate transport, no gene assigned. added after the Biolog update (PR #149); 2-aminobutanoate_N Source
- H+ [extracellular] + uridine 2'-phosphate [extracellular] <=> H+ [cytoplasm] + uridine 2'-phosphate [cytoplasm]. Uridine 2'-phosphate transport in via proton symport, no gene assigned. added after the Biolog update (PR #149); seed:rxn11403;uridine 2'-phosphate_P Source
- H+ [extracellular] + 3'-UMP [extracellular] <=> H+ [cytoplasm] + 3'-UMP [cytoplasm]. 3'-UMP transport in via proton symport, no gene assigned. added after the Biolog update (PR #149); seed:rxn05480;3'-UMP_P Source
- H+ [extracellular] + Gly-Met [extracellular] <=> H+ [cytoplasm] + Gly-Met [cytoplasm]. Gly-Met transport via proton symport, encoded by DAL5 [YJR152W] or PTR2 [YKR093W]. added after the Biolog update (PR #149); seed:rxn12552;Gly-Met_N Source
- H+ [extracellular] + N-phosphocreatine [extracellular] <=> H+ [cytoplasm] + N-phosphocreatine [cytoplasm]. N-phosphocreatine transport, no gene assigned. added after the Biolog update (PR #149); N-phosphocreatine_P Source
- H+ [extracellular] + creatinine [extracellular] <=> H+ [cytoplasm] + creatinine [cytoplasm]. creatinine transport, no gene assigned. added after the Biolog update (PR #149); N-phosphocreatine_P Source
- H+ [extracellular] + N(omega)-phospho-L-arginine [extracellular] <=> H+ [cytoplasm] + N(omega)-phospho-L-arginine [cytoplasm]. L-arginine phosphate transport in/out via proton symport, no gene assigned. added after the Biolog update (PR #149); seed:rxn05502;N(omega)-phospho-L-arginine_P Source
- H+ [extracellular] + triphosphate [extracellular] <=> H+ [cytoplasm] + triphosphate [cytoplasm]. Tripolyphosphate transport in via proton symport, no gene assigned. added after the Biolog update (PR #149); seed:rxn05717;triphosphate_P Source